A KEGG organism pathway
Organism: Flavobacterium psychrophilum V4-24 (Prokaryotes > Bacteria > Bacteroidota > Flavobacterium)
Derived from the reference map by orthology, which does not show that the pathway is active here.
Only part of this genome's gene assignments is listed here. (part 2 of 2)

## Further reactions
- L-Serine <=> O-Acetyl-L-serine. L-Serine + Acetyl-CoA <=> O-Acetyl-L-serine + CoA (R00586, EC 2.3.1.30). Catalysed by serine O-acetyltransferase: IA04_05885, IA04_05910.
- Ammonia <=> L-Glutamine. ATP + L-Glutamate + Ammonia <=> ADP + Orthophosphate + L-Glutamine (R00253, EC 6.3.1.2). Catalysed by glutamine synthetase: IA04_02635.
- L-Glutamine <=> Carbamoyl phosphate. 2 ATP + L-Glutamine + HCO3- + H2O <=> 2 ADP + Orthophosphate + L-Glutamate + Carbamoyl phosphate (R00575, EC 6.3.5.5). Catalysed by carbamoyl-phosphate synthase large subunit: IA04_09705; carbamoyl-phosphate synthase small subunit: IA04_06200.
- Canthaxanthin <=> Phoenicoxanthin. Canthaxanthin + 2 Reduced ferredoxin + H+ + Oxygen <=> Phoenicoxanthin + 2 Oxidized ferredoxin + H2O (R07568, EC 1.14.15.24). Catalysed by beta-carotene 3-hydroxylase: IA04_06880.
- Phoenicoxanthin <=> Astaxanthin. Phoenicoxanthin + 2 Reduced ferredoxin + H+ + Oxygen <=> Astaxanthin + 2 Oxidized ferredoxin + H2O (R07572, EC 1.14.15.24). Catalysed by beta-carotene 3-hydroxylase: IA04_06880.
- N5-Citryl-D-ornithine + Citrate <=> Staphyloferrin A. N5-Citryl-D-ornithine + Citrate + ATP <=> Staphyloferrin A + AMP + Diphosphate (R12354, EC 6.3.2.57). Catalysed by staphyloferrin A synthase: IA04_12060.
- L-Arogenate <=> L-Phenylalanine. L-Arogenate <=> L-Phenylalanine + H2O + CO2 (R00691, EC 4.2.1.51). Catalysed by prephenate dehydratase: IA04_01150.
- trans,trans-Farnesyl diphosphate <=> di-trans,poly-cis-Undecaprenyl diphosphate. trans,trans-Farnesyl diphosphate + 8 Isopentenyl diphosphate <=> di-trans,poly-cis-Undecaprenyl diphosphate + 8 Diphosphate (R06447, EC 2.5.1.31). Catalysed by undecaprenyl diphosphate synthase: IA04_10260.
- trans,trans-Farnesyl diphosphate <=> all-trans-Octaprenyl diphosphate. trans,trans-Farnesyl diphosphate + 5 Isopentenyl diphosphate <=> all-trans-Octaprenyl diphosphate + 5 Diphosphate (R09248, EC 2.5.1.90). Catalysed by octaprenyl-diphosphate synthase: IA04_10175.
- Acyl-carrier protein + Malonyl-CoA <=> Malonyl-[acyl-carrier protein]. Malonyl-CoA + Acyl-carrier protein <=> CoA + Malonyl-[acyl-carrier protein] (R01626, EC 2.3.1.39). Catalysed by [acyl-carrier-protein] S-malonyltransferase: IA04_01940.
- Acetyl-CoA <=> Malonyl-CoA. ATP + Acetyl-CoA + HCO3- <=> ADP + Orthophosphate + Malonyl-CoA (R00742, EC 6.4.1.2). Catalysed by acetyl-CoA carboxylase, biotin carboxylase subunit: IA04_11675; acetyl-CoA carboxylase carboxyl transferase subunit alpha: IA04_02985; acetyl-CoA carboxylase carboxyl transferase subunit beta: IA04_01495.
- Acetaldehyde <=> Acetate. Acetaldehyde + NAD+ + H2O <=> Acetate + NADH + H+ (R00710, EC 1.2.1.3). Catalysed by aldehyde dehydrogenase (NAD+): IA04_04085.
- Acetate <=> Acetyl-CoA. ATP + Acetate + CoA <=> AMP + Diphosphate + Acetyl-CoA (R00235, EC 6.2.1.1). Catalysed by acetyl-CoA synthetase: IA04_04335.
- Propanoyl-CoA + Acetyl-CoA <=> 2-Methylacetoacetyl-CoA. Propanoyl-CoA + Acetyl-CoA <=> CoA + 2-Methylacetoacetyl-CoA (R00927, EC 2.3.1.16). Catalysed by acetyl-CoA acyltransferase: IA04_08300.
- Malonyl-CoA <=> Dodecanoyl-[acyl-carrier protein]. Malonyl-CoA + Acetyl-CoA <=> Dodecanoyl-[acyl-carrier protein] (R11671). Catalysed by 3-oxoacyl-[acyl-carrier protein] reductase: IA04_04445, IA04_11180; [acyl-carrier-protein] S-malonyltransferase: IA04_01940.
- L-Aspartate <=> Oxaloacetate. L-Aspartate + 2-Oxoglutarate <=> Oxaloacetate + L-Glutamate (R00355, EC 2.6.1.1). Catalysed by aspartate aminotransferase: IA04_01960, IA04_08145.
- Oxaloacetate <=> Phosphoenolpyruvate. ATP + Oxaloacetate <=> ADP + Phosphoenolpyruvate + CO2 (R00341, EC 4.1.1.49). Catalysed by phosphoenolpyruvate carboxykinase (ATP): IA04_11665.
- Pyruvate <=> Phosphoenolpyruvate. ATP + Pyruvate <=> ADP + Phosphoenolpyruvate (R00200, EC 2.7.1.40). Catalysed by pyruvate kinase: IA04_00910.
- Pyruvate <=> Acetyl-CoA. Pyruvate + CoA + NAD+ <=> Acetyl-CoA + CO2 + NADH + H+ (R00209, EC 1.2.1.104). Catalysed by pyruvate dehydrogenase E1 component subunit alpha: IA04_06570; pyruvate dehydrogenase E1 component subunit beta: IA04_01570; dihydrolipoyl dehydrogenase: IA04_03450, IA04_08350; pyruvate dehydrogenase E2 component (dihydrolipoyllysine-residue acetyltransferase): IA04_06565.
- Sinapyl alcohol <=> Syringyl lignin (R03919, EC 1.11.1.21). Catalysed by catalase-peroxidase: IA04_08325.
- L-Tyrosine <=> 3-(4-Hydroxyphenyl)pyruvate. L-Tyrosine + 2-Oxoglutarate <=> 3-(4-Hydroxyphenyl)pyruvate + L-Glutamate (R00734, EC 2.6.1.1, 2.6.1.9). Catalysed by aspartate aminotransferase: IA04_01960, IA04_08145; histidinol-phosphate aminotransferase: IA04_04415.
- Coniferyl alcohol <=> Guaiacyl lignin (R02596, EC 1.11.1.21). Catalysed by catalase-peroxidase: IA04_08325.
- 4-Coumaryl alcohol <=> p-Hydroxyphenyl lignin (R04007, EC 1.11.1.21). Catalysed by catalase-peroxidase: IA04_08325.
- all-trans-Neurosporene <=> beta-Zeacarotene (R04801, EC 5.5.1.19). Catalysed by lycopene beta-cyclase: IA04_06860.
- Dimethylallyl diphosphate <=> tRNA containing 6-isopentenyladenosine. Dimethylallyl diphosphate + tRNA adenine <=> Diphosphate + tRNA containing 6-isopentenyladenosine (R01122, EC 2.5.1.75). Catalysed by tRNA dimethylallyltransferase: IA04_09305.
- L-Valine <=> 3-Methyl-2-oxobutanoic acid. L-Valine + H2O + NAD+ <=> 3-Methyl-2-oxobutanoic acid + Ammonia + NADH + H+ (R01434, EC 1.4.1.9). Catalysed by leucine dehydrogenase: IA04_02575.
- L-Isoleucine <=> (S)-3-Methyl-2-oxopentanoic acid. L-Isoleucine + NAD+ + H2O <=> (S)-3-Methyl-2-oxopentanoic acid + Ammonia + NADH + H+ (R02196, EC 1.4.1.9). Catalysed by leucine dehydrogenase: IA04_02575.
- 2-Oxoglutarate <=> Succinyl-CoA. 2-Oxoglutarate + CoA + NAD+ <=> Succinyl-CoA + CO2 + NADH + H+ (R08549, EC 1.2.1.105). Catalysed by 2-oxoglutarate dehydrogenase E1 component: IA04_11830; dihydrolipoyl dehydrogenase: IA04_03450, IA04_08350; 2-oxoglutarate dehydrogenase E2 component (dihydrolipoamide succinyltransferase): IA04_02875, IA04_11835.
- Uroporphyrinogen I <=> Coproporphyrinogen I. Uroporphyrinogen I <=> Coproporphyrinogen I + 4 CO2 (R04972, EC 4.1.1.37). Catalysed by uroporphyrinogen decarboxylase: hemE.
- Heme <=> Heme O. Heme + H2O + trans,trans-Farnesyl diphosphate <=> Heme O + Diphosphate (R07411, EC 2.5.1.141). Catalysed by heme o synthase: IA04_10320.
- Heme O <=> Heme A. Heme O + H2O + 2 Acceptor <=> Heme A + 2 Reduced acceptor (R07412, EC 1.17.99.9). Catalysed by heme a synthase: IA04_07885.
- 3-Phospho-D-glycerate <=> 3-Phospho-D-glyceroyl phosphate. ATP + 3-Phospho-D-glycerate <=> ADP + 3-Phospho-D-glyceroyl phosphate (R01512, EC 2.7.2.3). Catalysed by phosphoglycerate kinase: pgk (IA04_00020).
- 3-Phospho-D-glycerate <=> 3-Phosphonooxypyruvate. 3-Phospho-D-glycerate + NAD+ <=> 3-Phosphonooxypyruvate + NADH + H+ (R01513, EC 1.1.1.95). Catalysed by D-3-phosphoglycerate dehydrogenase / 2-oxoglutarate reductase: IA04_00255, IA04_03095.
- L-Serine <=> Pyruvate. L-Serine <=> Pyruvate + Ammonia (R00220, EC 4.3.1.17, 4.3.1.19). Catalysed by L-serine dehydratase: IA04_04060; threonine dehydratase: IA04_02135.
- O-Phospho-L-serine <=> 3-Phosphonooxypyruvate. O-Phospho-L-serine + 2-Oxoglutarate <=> 3-Phosphonooxypyruvate + L-Glutamate (R04173, EC 2.6.1.52). Catalysed by phosphoserine aminotransferase: IA04_03100.
- L-Serine <=> L-Cysteine. L-Serine + Hydrogen sulfide <=> L-Cysteine + H2O (R00891, EC 4.2.1.22). Catalysed by cystathionine beta-synthase: IA04_03995, IA04_05615.
- L-Serine <=> L-Cystathionine. L-Serine + L-Homocysteine <=> L-Cystathionine + H2O (R01290, EC 4.2.1.22). Catalysed by cystathionine beta-synthase: IA04_03995, IA04_05615.
- L-Cystathionine <=> L-Cysteine. L-Cystathionine + H2O <=> L-Cysteine + Ammonia + 2-Oxobutanoate (R01001, EC 4.4.1.1). Catalysed by cystathionine gamma-lyase: IA04_01665.
- 2-Oxo-5-methylthiopentanoic acid <=> Homomethionine. 2-Oxo-5-methylthiopentanoic acid + L-Amino acid <=> Homomethionine + 2-Oxo acid (R08622, EC 2.6.1.-). Catalysed by branched-chain amino acid aminotransferase: IA04_02160, IA04_08380, IA04_09795.
- 2-Phospho-D-glycerate <=> Phosphoenolpyruvate. 2-Phospho-D-glycerate <=> Phosphoenolpyruvate + H2O (R00658, EC 4.2.1.11). Catalysed by enolase 1/2/3: eno (IA04_06190).
- 2-Phospho-D-glycerate <=> 3-Phospho-D-glycerate (R01518, EC 5.4.2.12). Catalysed by 2,3-bisphosphoglycerate-independent phosphoglycerate mutase: IA04_10465.
- Ammonia <=> L-Glutamine. L-Glutamine + H2O <=> L-Glutamate + Ammonia (R00256, EC 6.3.5.5). Catalysed by carbamoyl-phosphate synthase large subunit: IA04_09705; carbamoyl-phosphate synthase small subunit: IA04_06200.
- L-Proline <=> (S)-1-Pyrroline-5-carboxylate. L-Proline + NAD+ <=> (S)-1-Pyrroline-5-carboxylate + NADH + H+ (R01248, EC 1.5.1.2). Catalysed by pyrroline-5-carboxylate reductase: IA04_00265.
- L-Proline <=> (S)-1-Pyrroline-5-carboxylate. L-Proline + NADP+ <=> (S)-1-Pyrroline-5-carboxylate + NADPH + H+ (R01251, EC 1.5.1.2). Catalysed by pyrroline-5-carboxylate reductase: IA04_00265.
- L-Proline <=> (S)-1-Pyrroline-5-carboxylate. L-Proline + Quinone <=> (S)-1-Pyrroline-5-carboxylate + Hydroquinone (R01253, EC 1.5.5.2). Catalysed by proline dehydrogenase: IA04_08200.
- Links D-Glyceraldehyde and D-Glycerate. D-Glyceraldehyde + NAD+ + H2O <=> D-Glycerate + NADH + H+ (R01752, EC 1.2.1.3). Catalysed by aldehyde dehydrogenase (NAD+): IA04_04085.
- CDP-diacylglycerol <=> Phosphatidylserine. CDP-diacylglycerol + L-Serine <=> CMP + Phosphatidylserine (R01800, EC 2.7.8.8). Catalysed by CDP-diacylglycerol---serine O-phosphatidyltransferase: IA04_05835.
- Phosphatidylserine <=> Phosphatidylethanolamine. Phosphatidylserine <=> Phosphatidylethanolamine + CO2 (R02055, EC 4.1.1.65). Catalysed by phosphatidylserine decarboxylase: IA04_02950.
- Phosphatidate <=> CDP-diacylglycerol. CTP + Phosphatidate <=> Diphosphate + CDP-diacylglycerol (R01799, EC 2.7.7.41). Catalysed by phosphatidate cytidylyltransferase: IA04_02945.
- Phosphatidate <=> 1-Acyl-sn-glycerol 3-phosphate. Phosphatidate + CoA <=> 1-Acyl-sn-glycerol 3-phosphate + Acyl-CoA (R02241, EC 2.3.1.51). Catalysed by 1-acyl-sn-glycerol-3-phosphate acyltransferase: IA04_00195, IA04_10985.
- 1,2-Diacyl-sn-glycerol <=> Phosphatidate. ATP + 1,2-Diacyl-sn-glycerol <=> ADP + Phosphatidate (R02240, EC 2.7.1.107). Catalysed by diacylglycerol kinase (ATP): IA04_07620.
- ADP <=> ATP. ATP + NDP <=> ADP + Nucleoside triphosphate (R00331, EC 2.7.4.6). Catalysed by nucleoside-diphosphate kinase: IA04_06665.
- L-Ornithine <=> L-Glutamate 5-semialdehyde. L-Ornithine + 2-Oxoglutarate <=> L-Glutamate 5-semialdehyde + L-Glutamate (R00667, EC 2.6.1.13). Catalysed by ornithine--oxo-acid transaminase: rocD (IA04_03620).
- sn-Glycerol 3-phosphate <=> Glycerone phosphate. sn-Glycerol 3-phosphate + NAD+ <=> Glycerone phosphate + NADH + H+ (R00842, EC 1.1.1.94). Catalysed by glycerol-3-phosphate dehydrogenase (NAD(P)+): IA04_00640.
- sn-Glycerol 3-phosphate <=> Glycerone phosphate. sn-Glycerol 3-phosphate + NADP+ <=> Glycerone phosphate + NADPH + H+ (R00844, EC 1.1.1.94). Catalysed by glycerol-3-phosphate dehydrogenase (NAD(P)+): IA04_00640.
- D-Ribulose 5-phosphate <=> D-Xylulose 5-phosphate (R01529, EC 5.1.3.1). Catalysed by ribulose-phosphate 3-epimerase: IA04_10020.
- 2-Polyprenyl-6-methoxy-1,4-benzoquinone <=> 2-Polyprenyl-3-methyl-6-methoxy-1,4-benzoquinone. 2-Polyprenyl-6-methoxy-1,4-benzoquinone + S-Adenosyl-L-methionine <=> 2-Polyprenyl-3-methyl-6-methoxy-1,4-benzoquinone + S-Adenosyl-L-homocysteine (R08774). Catalysed by demethylmenaquinone methyltransferase / 2-methoxy-6-polyprenyl-1,4-benzoquinol methylase: IA04_01520.
- D-Fructose 6-phosphate <=> D-Fructose 1,6-bisphosphate. ATP + D-Fructose 6-phosphate <=> ADP + D-Fructose 1,6-bisphosphate (R00756, EC 2.7.1.11). Catalysed by 6-phosphofructokinase 1: IA04_07725.
- D-Fructose 1,6-bisphosphate <=> Glycerone phosphate + D-Glyceraldehyde 3-phosphate (R01068, EC 4.1.2.13). Catalysed by fructose-bisphosphate aldolase, class II: IA04_01500.
- D-Glyceraldehyde 3-phosphate <=> Glycerone phosphate (R01015, EC 5.3.1.1). Catalysed by triosephosphate isomerase (TIM): IA04_06770.
- D-Glyceraldehyde 3-phosphate <=> 3-Phospho-D-glyceroyl phosphate. D-Glyceraldehyde 3-phosphate + Orthophosphate + NAD+ <=> 3-Phospho-D-glyceroyl phosphate + NADH + H+ (R01061, EC 1.2.1.12). Catalysed by glyceraldehyde 3-phosphate dehydrogenase (phosphorylating): IA04_05725, IA04_06975, IA04_07720.
- D-Glyceraldehyde 3-phosphate + D-Fructose 6-phosphate <=> D-Erythrose 4-phosphate + D-Xylulose 5-phosphate. D-Fructose 6-phosphate + D-Glyceraldehyde 3-phosphate <=> D-Erythrose 4-phosphate + D-Xylulose 5-phosphate (R01067, EC 2.2.1.1). Catalysed by transketolase: IA04_03325, IA04_03330.
- D-Glyceraldehyde 3-phosphate + Sedoheptulose 7-phosphate <=> D-Xylulose 5-phosphate + D-Ribose 5-phosphate. Sedoheptulose 7-phosphate + D-Glyceraldehyde 3-phosphate <=> D-Ribose 5-phosphate + D-Xylulose 5-phosphate (R01641, EC 2.2.1.1). Catalysed by transketolase: IA04_03325, IA04_03330.
- D-Ribose 5-phosphate <=> 5-Phospho-alpha-D-ribose 1-diphosphate. ATP + D-Ribose 5-phosphate <=> AMP + 5-Phospho-alpha-D-ribose 1-diphosphate (R01049, EC 2.7.6.1). Catalysed by ribose-phosphate pyrophosphokinase: IA04_00670.
- D-Ribose 5-phosphate <=> D-Ribulose 5-phosphate (R01056, EC 5.3.1.6). Catalysed by ribose 5-phosphate isomerase B: IA04_12245.
- D-Glyceraldehyde 3-phosphate + Sedoheptulose 7-phosphate <=> D-Erythrose 4-phosphate + D-Fructose 6-phosphate. Sedoheptulose 7-phosphate + D-Glyceraldehyde 3-phosphate <=> D-Erythrose 4-phosphate + D-Fructose 6-phosphate (R08575, EC 2.2.1.2). Catalysed by transaldolase: IA04_04865.
- D-Fructose 6-phosphate <=> D-Fructose 1,6-bisphosphate. D-Fructose 1,6-bisphosphate + H2O <=> D-Fructose 6-phosphate + Orthophosphate (R00762, EC 3.1.3.11). Catalysed by fructose-1,6-bisphosphatase I: IA04_01365.
- 2-Oxoadipate <=> Glutaryl-CoA. 2-Oxoadipate + CoA + NAD+ <=> Glutaryl-CoA + CO2 + NADH + H+ (R01933, EC 1.2.1.-). Catalysed by dihydrolipoyl dehydrogenase: IA04_03450, IA04_08350; 2-oxoglutarate dehydrogenase E2 component (dihydrolipoamide succinyltransferase): IA04_02875, IA04_11835.
- Glutaryl-CoA <=> Crotonoyl-CoA. Glutaryl-CoA + Electron-transferring flavoprotein <=> Crotonoyl-CoA + Reduced electron-transferring flavoprotein + CO2 (R02488, EC 1.3.8.6). Catalysed by glutaryl-CoA dehydrogenase: IA04_01630.
- Indole <=> L-Tryptophan. L-Serine + Indole <=> L-Tryptophan + H2O (R00674, EC 4.2.1.20). Catalysed by tryptophan synthase alpha chain: IA04_02445; tryptophan synthase beta chain: IA04_02450.
- L-Arginine <=> Agmatine. L-Arginine <=> Agmatine + CO2 (R00566, EC 4.1.1.19). Catalysed by arginine decarboxylase: IA04_08215.
- Agmatine <=> Putrescine. Agmatine + H2O <=> Putrescine + Urea (R01157, EC 3.5.3.11). Catalysed by agmatinase: IA04_10805.
- Isocitrate <=> Oxalosuccinate. Isocitrate + NADP+ <=> Oxalosuccinate + NADPH + H+ (R01899, EC 1.1.1.42). Catalysed by isocitrate dehydrogenase: IA04_09065.
- Oxalosuccinate <=> 2-Oxoglutarate. Oxalosuccinate <=> 2-Oxoglutarate + CO2 (R00268, EC 1.1.1.42). Catalysed by isocitrate dehydrogenase: IA04_09065.
- (S)-Malate <=> Oxaloacetate. (S)-Malate + Quinone <=> Oxaloacetate + Hydroquinone (R00361, EC 1.1.5.4). Catalysed by malate dehydrogenase (quinone): IA04_08435.
- (S)-Malate <=> Fumarate. (S)-Malate <=> Fumarate + H2O (R01082, EC 4.2.1.2). Catalysed by fumarate hydratase, class II: fumC (IA04_07685).
- D-Glucose 1-phosphate <=> alpha-D-Glucose 6-phosphate (R00959, EC 5.4.2.2). Catalysed by phosphoglucomutase: IA04_05315.
- alpha-D-Glucose 6-phosphate <=> beta-D-Glucose 6-phosphate (R02739, EC 5.3.1.9). Catalysed by glucose-6-phosphate isomerase: pgi (IA04_00660).
- alpha-D-Glucose 6-phosphate <=> beta-D-Fructose 6-phosphate (R02740, EC 5.3.1.9). Catalysed by glucose-6-phosphate isomerase: pgi.
- alpha-D-Glucose 6-phosphate <=> D-Fructose 6-phosphate (R13199, EC 5.3.1.9). Catalysed by glucose-6-phosphate isomerase: pgi.
- D-Glucose 1-phosphate <=> D-Glucose 6-phosphate (R08639, EC 5.4.2.2). Catalysed by phosphoglucomutase: IA04_05315.
- D-Glucose 6-phosphate <=> D-Fructose 6-phosphate (R00771, EC 5.3.1.9). Catalysed by glucose-6-phosphate isomerase: pgi.
- Succinate <=> Succinyl-CoA. ATP + Succinate + CoA <=> ADP + Orthophosphate + Succinyl-CoA (R00405, EC 6.2.1.5). Catalysed by succinyl-CoA synthetase alpha subunit: IA04_04480; succinyl-CoA synthetase beta subunit: sucC (IA04_04165).
- Succinate <=> Fumarate. Quinone + Succinate <=> Hydroquinone + Fumarate (R02164, EC 1.3.5.1). Catalysed by succinate dehydrogenase flavoprotein subunit: sdhA (IA04_00410); succinate dehydrogenase iron-sulfur subunit: IA04_00420; succinate dehydrogenase cytochrome b subunit: IA04_00405.
- L-Threonine <=> Glycine. L-Threonine <=> Glycine + Acetaldehyde (R00751, EC 4.1.2.48). Catalysed by threonine aldolase: IA04_04010.
- L-Threonine <=> 2-Oxobutanoate. L-Threonine <=> 2-Oxobutanoate + Ammonia (R00996, EC 4.3.1.19). Catalysed by threonine dehydratase: IA04_02135.
- Links Echinenone and 3'-Hydroxyechinenone. Echinenone + 2 Reduced ferredoxin + H+ + Oxygen <=> 3'-Hydroxyechinenone + 2 Oxidized ferredoxin + H2O (R07561, EC 1.14.15.24). Catalysed by beta-carotene 3-hydroxylase: IA04_06880.
- Links 3'-Hydroxyechinenone and Adonixanthin. 3'-Hydroxyechinenone + 2 Reduced ferredoxin + H+ + Oxygen <=> Adonixanthin + 2 Oxidized ferredoxin + H2O (R07569, EC 1.14.15.24). Catalysed by beta-carotene 3-hydroxylase: IA04_06880.
- Echinenone <=> 3-Hydroxyechinenone. Echinenone + 2 Reduced ferredoxin + H+ + Oxygen <=> 3-Hydroxyechinenone + 2 Oxidized ferredoxin + H2O (R07562, EC 1.14.15.24). Catalysed by beta-carotene 3-hydroxylase: IA04_06880.
- 3-Hydroxyechinenone <=> Adonixanthin. 3-Hydroxyechinenone + 2 Reduced ferredoxin + H+ + Oxygen <=> Adonixanthin + 2 Oxidized ferredoxin + H2O (R07570, EC 1.14.15.24). Catalysed by beta-carotene 3-hydroxylase: IA04_06880.
- Penicillin <=> 6-Aminopenicillanate. Penicillin + H2O <=> Carboxylate + 6-Aminopenicillanate (R02170, EC 3.5.1.11). Catalysed by penicillin G amidase: IA04_10800.
- Fe-coproporphyrin III <=> Coproporphyrin III. Fe-coproporphyrin III + 2 H+ <=> Coproporphyrin III + Fe2+ (R11329, EC 4.99.1.9). Catalysed by protoporphyrin/coproporphyrin ferrochelatase: IA04_00165.
- Aminofructose 6-phosphate <=> Iminoerythrose 4-phosphate. Aminofructose 6-phosphate + D-Ribose 5-phosphate <=> Iminoerythrose 4-phosphate + Sedoheptulose 7-phosphate (R06590, EC 2.2.1.1). Catalysed by transketolase: IA04_03325, IA04_03330.
- AMP <=> ADP. ATP + AMP <=> 2 ADP (R00127, EC 2.7.4.3). Catalysed by adenylate kinase: IA04_06445.
- IMP <=> 1-(5'-Phosphoribosyl)-5-formamido-4-imidazolecarboxamide. IMP + H2O <=> 1-(5'-Phosphoribosyl)-5-formamido-4-imidazolecarboxamide (R01127, EC 3.5.4.10). Catalysed by phosphoribosylaminoimidazolecarboxamide formyltransferase / IMP cyclohydrolase: IA04_11870.
- IMP <=> Xanthosine 5'-phosphate. IMP + NAD+ + H2O <=> Xanthosine 5'-phosphate + NADH + H+ (R01130, EC 1.1.1.205). Catalysed by IMP dehydrogenase: IA04_08770.
- Xanthosine 5'-phosphate <=> Xanthine. Xanthosine 5'-phosphate + Diphosphate <=> Xanthine + 5-Phospho-alpha-D-ribose 1-diphosphate (R02142, EC 2.4.2.8). Catalysed by hypoxanthine phosphoribosyltransferase: IA04_06450.
- Xanthosine 5'-phosphate <=> Xanthosine. Xanthosine 5'-phosphate + H2O <=> Xanthosine + Orthophosphate (R02719, EC 3.1.3.5). Catalysed by 5'-nucleotidase: IA04_08870; 5'/3'-nucleotidase: IA04_11440.
- Xanthosine <=> Xanthine. Xanthosine + Orthophosphate <=> Xanthine + alpha-D-Ribose 1-phosphate (R02297, EC 2.4.2.1). Catalysed by purine-nucleoside phosphorylase: IA04_06985.
- L-Asparagine <=> L-Aspartate. L-Asparagine + H2O <=> L-Aspartate + Ammonia (R00485, EC 3.5.1.1). Catalysed by L-asparaginase: IA04_11210; L-asparaginase / beta-aspartyl-peptidase: IA04_05170.
- L-Asparagine <=> L-Aspartate. ATP + L-Aspartate + L-Glutamine + H2O <=> AMP + Diphosphate + L-Asparagine + L-Glutamate (R00578, EC 6.3.5.4). Catalysed by asparagine synthase (glutamine-hydrolysing): IA04_02540, IA04_09750.
- 5-Phosphoribosylamine <=> 5-Phospho-alpha-D-ribose 1-diphosphate. 5-Phosphoribosylamine + Diphosphate + L-Glutamate <=> L-Glutamine + 5-Phospho-alpha-D-ribose 1-diphosphate + H2O (R01072, EC 2.4.2.14). Catalysed by amidophosphoribosyltransferase: IA04_00865.
- L-Leucine <=> 4-Methyl-2-oxopentanoate. L-Leucine + H2O + NAD+ <=> 4-Methyl-2-oxopentanoate + Ammonia + NADH + H+ (R01088, EC 1.4.1.9). Catalysed by leucine dehydrogenase: IA04_02575.
- L-Leucine <=> 4-Methyl-2-oxopentanoate. L-Leucine + 2-Oxoglutarate <=> 4-Methyl-2-oxopentanoate + L-Glutamate (R01090, EC 2.6.1.42). Catalysed by branched-chain amino acid aminotransferase: IA04_02160, IA04_08380, IA04_09795.
- Butanoyl-CoA <=> Crotonoyl-CoA. Butanoyl-CoA + NAD+ <=> Crotonoyl-CoA + NADH + H+ (R01171, EC 1.3.1.44). Catalysed by enoyl-[acyl-carrier protein] reductase / trans-2-enoyl-CoA reductase (NAD+): IA04_08915.
- N-Acetylornithine <=> N-Acetyl-L-glutamate 5-semialdehyde. N-Acetylornithine + 2-Oxoglutarate <=> N-Acetyl-L-glutamate 5-semialdehyde + L-Glutamate (R02283, EC 2.6.1.11). Catalysed by acetylornithine/N-succinyldiaminopimelate aminotransferase: IA04_08530.
- (S)-3-Hydroxybutanoyl-CoA <=> Crotonoyl-CoA. (S)-3-Hydroxybutanoyl-CoA <=> Crotonoyl-CoA + H2O (R03026, EC 4.2.1.150). Catalysed by short-chain-enoyl-CoA hydratase: IA04_00180.
- 5-Phosphoribosylamine <=> 5'-Phosphoribosylglycinamide. ATP + 5-Phosphoribosylamine + Glycine <=> ADP + Orthophosphate + 5'-Phosphoribosylglycinamide (R04144, EC 6.3.4.13). Catalysed by phosphoribosylamine---glycine ligase: IA04_12160.
- 5'-Phosphoribosylglycinamide <=> 5'-Phosphoribosyl-N-formylglycinamide. 10-Formyltetrahydrofolate + 5'-Phosphoribosylglycinamide <=> Tetrahydrofolate + 5'-Phosphoribosyl-N-formylglycinamide (R04325, EC 2.1.2.2). Catalysed by phosphoribosylglycinamide formyltransferase 1: IA04_00880.
- 5'-Phosphoribosyl-N-formylglycinamide <=> 2-(Formamido)-N1-(5'-phosphoribosyl)acetamidine. ATP + 5'-Phosphoribosyl-N-formylglycinamide + L-Glutamine + H2O <=> ADP + Orthophosphate + 2-(Formamido)-N1-(5'-phosphoribosyl)acetamidine + L-Glutamate (R04463, EC 6.3.5.3). Catalysed by phosphoribosylformylglycinamidine synthase: IA04_03395.
- 2-(Formamido)-N1-(5'-phosphoribosyl)acetamidine <=> Aminoimidazole ribotide. ATP + 2-(Formamido)-N1-(5'-phosphoribosyl)acetamidine <=> ADP + Orthophosphate + Aminoimidazole ribotide (R04208, EC 6.3.3.1). Catalysed by phosphoribosylformylglycinamidine cyclo-ligase: IA04_03340.
- Aminoimidazole ribotide <=> 5-Carboxyamino-1-(5-phospho-D-ribosyl)imidazole. ATP + Aminoimidazole ribotide + HCO3- <=> ADP + Orthophosphate + 5-Carboxyamino-1-(5-phospho-D-ribosyl)imidazole (R07404, EC 6.3.4.18). Catalysed by 5-(carboxyamino)imidazole ribonucleotide synthase: IA04_06460.
- 5-Carboxyamino-1-(5-phospho-D-ribosyl)imidazole <=> 1-(5-Phospho-D-ribosyl)-5-amino-4-imidazolecarboxylate (R07405, EC 5.4.99.18). Catalysed by 5-(carboxyamino)imidazole ribonucleotide mutase: IA04_06465.
- 1-(5-Phospho-D-ribosyl)-5-amino-4-imidazolecarboxylate <=> 1-(5'-Phosphoribosyl)-5-amino-4-(N-succinocarboxamide)-imidazole. ATP + 1-(5-Phospho-D-ribosyl)-5-amino-4-imidazolecarboxylate + L-Aspartate <=> ADP + Orthophosphate + 1-(5'-Phosphoribosyl)-5-amino-4-(N-succinocarboxamide)-imidazole (R04591, EC 6.3.2.6). Catalysed by phosphoribosylaminoimidazole-succinocarboxamide synthase: IA04_05020.
- 1-(5'-Phosphoribosyl)-5-amino-4-(N-succinocarboxamide)-imidazole <=> 1-(5'-Phosphoribosyl)-5-amino-4-imidazolecarboxamide. 1-(5'-Phosphoribosyl)-5-amino-4-(N-succinocarboxamide)-imidazole <=> Fumarate + 1-(5'-Phosphoribosyl)-5-amino-4-imidazolecarboxamide (R04559, EC 4.3.2.2). Catalysed by adenylosuccinate lyase: IA04_08695.
- 1-(5'-Phosphoribosyl)-5-amino-4-imidazolecarboxamide <=> 1-(5'-Phosphoribosyl)-5-formamido-4-imidazolecarboxamide. 10-Formyltetrahydrofolate + 1-(5'-Phosphoribosyl)-5-amino-4-imidazolecarboxamide <=> Tetrahydrofolate + 1-(5'-Phosphoribosyl)-5-formamido-4-imidazolecarboxamide (R04560, EC 2.1.2.3). Catalysed by phosphoribosylaminoimidazolecarboxamide formyltransferase / IMP cyclohydrolase: IA04_11870.
- 5'-Phosphoribosylglycinamide <=> 5'-Phosphoribosyl-N-formylglycinamide. Formate + ATP + 5'-Phosphoribosylglycinamide <=> ADP + Orthophosphate + 5'-Phosphoribosyl-N-formylglycinamide (R06974, EC 6.3.1.21). Catalysed by phosphoribosylglycinamide formyltransferase 2: purT (IA04_01955).
- 2-Octaprenyl-6-methoxy-1,4-benzoquinone <=> 2-Octaprenyl-3-methyl-6-methoxy-1,4-benzoquinone. 2-Octaprenyl-6-methoxy-1,4-benzoquinone + S-Adenosyl-L-methionine <=> 2-Octaprenyl-3-methyl-6-methoxy-1,4-benzoquinone + S-Adenosyl-L-homocysteine (R04990). Catalysed by demethylmenaquinone methyltransferase / 2-methoxy-6-polyprenyl-1,4-benzoquinol methylase: IA04_01520.
- UDP-glucose <=> Amylose. UDP-glucose + Amylose <=> UDP + Amylose (R00292, EC 2.4.1.11). Catalysed by glycogen synthase: IA04_05905.
- (S)-3-Methyl-2-oxopentanoic acid + Enzyme N6-(lipoyl)lysine <=> [Dihydrolipoyllysine-residue (2-methylpropanoyl)transferase] S-(2-methylbutanoyl)dihydrolipoyllysine + CO2 (R04225, EC 1.2.4.4). Catalysed by 2-oxoisovalerate dehydrogenase E1 component: IA04_04765.
- Enzyme N6-(dihydrolipoyl)lysine + NAD+ <=> Enzyme N6-(lipoyl)lysine + NADH + H+ (R07618, EC 1.8.1.4). Catalysed by dihydrolipoyl dehydrogenase: IA04_03450, IA04_08350.

This pathway is Biosynthesis of secondary metabolites - Flavobacterium psychrophilum V4-24.
KEGG pathway fpw01110

## Modules complete in this genome
- Valine/isoleucine biosynthesis, pyruvate => valine / 2-oxobutanoate => isoleucine (M00019)
- Tryptophan biosynthesis, chorismate => tryptophan (M00023)
- C10-C20 isoprenoid biosynthesis, bacteria (M00364)
- Histidine biosynthesis, PRPP => histidine (M00026)
- Pantothenate biosynthesis, valine/L-aspartate => pantothenate (M00119)
- Heme biosynthesis, plants and bacteria, glutamate => heme (M00121)
- dTDP-L-Rha biosynthesis, Glc-1P => dTDP-L-Rha (M00793)
- Zeaxanthin biosynthesis, lycopene => beta-carotene => zeaxanthin (M01045)

## Related pathways
- Glycolysis / Gluconeogenesis; Citrate cycle (TCA cycle); Pentose phosphate pathway; Ascorbate and aldarate metabolism; Ubiquinone and other terpenoid-quinone biosynthesis; Arginine biosynthesis; Purine metabolism; Alanine, aspartate and glutamate metabolism; Glycine, serine and threonine metabolism; Monobactam biosynthesis; Cysteine and methionine metabolism; Valine, leucine and isoleucine degradation; Valine, leucine and isoleucine biosynthesis; Lysine biosynthesis; Histidine metabolism; Tryptophan metabolism; Phenylalanine, tyrosine and tryptophan biosynthesis; Novobiocin biosynthesis; Cyanoamino acid metabolism; Starch and sucrose metabolism; Streptomycin biosynthesis; Polyketide sugar unit biosynthesis; Acarbose and validamycin biosynthesis; Glycerophospholipid metabolism; alpha-Linolenic acid metabolism; Glyoxylate and dicarboxylate metabolism; Butanoate metabolism; Riboflavin metabolism; Pantothenate and CoA biosynthesis; Porphyrin metabolism; Terpenoid backbone biosynthesis; Carotenoid biosynthesis
